One subsystem of MGYG000313261.gff (ParkinsonLab/ChickenGIT_modeling), a genome-scale metabolic model of an organism or community that the file does not name: 18 reactions and 2 genes.

- ATP + Acetate <=> ADP + Acetylphosphate in the cytosol. ATP:acetate phosphotransferase (EC 2.7.2.1), encoded by MGYG000313261_9_21554_22738.
- NAD + Ethanol <=> H+ + NADH + Acetaldehyde in the cytosol. Ethanol:NAD+ oxidoreductase (EC 1.1.1.1), encoded by MGYG000313261_28_13721_12576.
- NAD + Glycerol <=> H+ + NADH + D-Glyceraldehyde in the cytosol. Glycerol:NAD+ oxidoreductase (EC 1.1.1.1), encoded by MGYG000313261_28_13721_12576.
- NAD + Retinol <=> H+ + NADH + Retinal in the cytosol. Retinol:NAD+ oxidoreductase (EC 1.1.1.1), encoded by MGYG000313261_28_13721_12576.
- H+ + NADH + Propanal <=> NAD + Optal in the cytosol. Propane-1,3-diol:NAD+ 1-oxidoreductase (EC 1.1.1.1), encoded by MGYG000313261_28_13721_12576.
- NAD + 2-phenylethanol <=> H+ + NADH + alpha-Tolualdehyde in the cytosol. Phenylethylalcohol:NAD+ oxidoreductase (EC 1.1.1.1), encoded by MGYG000313261_28_13721_12576.
- NAD + Tyrosol <=> H+ + NADH + 4-Hydroxyphenylacetaldehyde in the cytosol. 4-Hydroxyphenylethanol:NAD+ oxidoreductase (EC 1.1.1.1), encoded by MGYG000313261_28_13721_12576.
- NAD + 5beta-Cholestane-3alpha,7alpha,26-triol <=> H+ + NADH + 3alpha,7alpha-Dihydroxy-5beta-cholestan-26-al in the cytosol. rxn03282 (EC 1.1.1.1), encoded by MGYG000313261_28_13721_12576.
- NAD + 3,4-Dihydroxyphenylethyleneglycol <=> H+ + NADH + 3,4-Dihydroxymandelaldehyde in the cytosol. 3,4-Dihydroxyphenylethyleneglycol:NAD+ oxidoreductase (EC 1.1.1.1), encoded by MGYG000313261_28_13721_12576.
- NAD + Isoamyl alcohol <=> H+ + NADH + 3-Methylbutanal in the cytosol. 3-Methylbutanol:NAD(P) oxidoreductase (EC 1.1.1.1), encoded by MGYG000313261_28_13721_12576.
- NAD + 1-Naphthalenemethanol <=> H+ + NADH + 1-Naphthaldehyde in the cytosol. 1-hydroxymethylnaphthalene:NAD+ oxidoreductase (EC 1.1.1.1), encoded by MGYG000313261_28_13721_12576.
- NAD + (2-Naphthyl)methanol <=> H+ + NADH + 2-Naphthaldehyde in the cytosol. (2-naphthyl)methanol:NAD+ oxidoreductase (EC 1.1.1.1), encoded by MGYG000313261_28_13721_12576.
- H+ + NADH + Chloral hydrate => H2O + NAD + Trichloroethanol in the cytosol. Trichloroethanol:NAD+ oxidoreductase (EC 1.1.1.1), encoded by MGYG000313261_28_13721_12576.
- H+ + NADH + Aldophosphamide <=> NAD + Alcophosphamide in the cytosol. alcophosphamide:NAD+ oxidoreductase (EC 1.1.1.1), encoded by MGYG000313261_28_13721_12576.
- NAD + 2-Phenyl-1,3-propanediol monocarbamate <=> H+ + NADH + 3-Carbamoyl-2-phenylpropionaldehyde in the cytosol. 2-phenyl-1,3-propanediol monocarbamate:NAD+ oxidoreductase (EC 1.1.1.1), encoded by MGYG000313261_28_13721_12576.
- NAD + 4-Hydroxy-5-phenyltetrahydro-1,3-oxazin-2-one <=> H+ + NADH + 5-Phenyl-1,3-oxazinane-2,4-dione in the cytosol. 4-hydroxy-5-phenyltetrahydro-1,3-oxazin-2-one:NAD+ oxidoreductase (EC 1.1.1.1), encoded by MGYG000313261_28_13721_12576.
- NAD + trans-3-Chloro-2-propene-1-ol <=> H+ + NADH + 3-Chloroallyl aldehyde in the cytosol. trans-3-Chloro-2-propene-1-ol:NAD+ oxidoreductase (EC 1.1.1.1), encoded by MGYG000313261_28_13721_12576.
- NAD + cis-3-Chloro-2-propene-1-ol <=> H+ + NADH + cis-3-Chloroallyl aldehyde in the cytosol. cis-3-Chloro-2-propene-1-ol:NAD+ oxidoreductase (EC 1.1.1.1), encoded by MGYG000313261_28_13721_12576.

Genes: MGYG000313261_9_21554_22738, MGYG000313261_28_13721_12576

Subsystem: ethanolamine utilization